AGORA2 Bacteroides sp 2 1 22: Vitamin B2 metabolism
Organism: Bacteroides sp 2 1 22
14 reactions and 15 genes.

- D-ribulose 5-phosphate(2-) → 3,4-dihydroxy-2-butanone 4-phosphate + Formate + H+ in the cytosol. 3,4-Dihydroxy-2-butanone-4-phosphate synthase (EC 4.1.99.12), encoded by 469588.3.4657_6.peg. MetaNetX MNXR26412.
- 4-(1-D-Ribitylamino)-5-aminouracil + 3,4-dihydroxy-2-butanone 4-phosphate → 6,7-Dimethyl-8-(1-D-ribityl)lumazine + 2 H2O + phosphate in the cytosol. riboflavin synthase (EC 2.5.1.9), encoded by 469588.3.3532_8.peg. MetaNetX MNXR82301.
- 2 6,7-Dimethyl-8-(1-D-ribityl)lumazine → 4-(1-D-Ribitylamino)-5-aminouracil + Riboflavin in the cytosol. riboflavin synthase (EC 2.5.1.9), encoded by 469588.3.3742_10.peg. MetaNetX MNXR84099.
- ATP + Riboflavin → ADP + FMN + H+ in the cytosol. Riboflavin Kinase (EC 2.7.1.26), encoded by 469588.3.4092_17_19.peg. KEGG R00549; MetaNetX MNXR103429.
- ATP + FMN + H+ → FAD + Diphosphate in the cytosol. FMN Adenylyltransferase (EC 2.7.7.2), encoded by 469588.3.4092_17_19.peg. Rhea 17240; KEGG R00161; MetaNetX MNXR95501.
- FMN + H+ + NADPH → Reduced FMN + NADP+ in the cytosol. FMN reductase (EC 1.5.1.29), encoded by 469588.3.peg.1425. MetaNetX MNXR68997.
- 2,5-Diamino-6-(ribosylamino)-4-(3H)-pyrimidinone 5-phosphate + H2O + H+ → 5-Amino-6-(5-phosphoribosylamino)uracil + Ammonium in the cytosol. diaminohydroxyphosphoribosylaminopryrimidine deaminase (25drapp) (EC 3.5.4.26), encoded by 469588.3."1072_2_5.peg or 469588.3.2889_2_5".peg.
- 5-Amino-6-(5-phosphoribosylamino)uracil + H+ + NADPH → 5-Amino-6-(5-phosphoribitylamino)uracil + NADP+ in the cytosol. 5-amino-6-(5-phosphoribosylamino)uracil reductase (EC 1.1.1.193), encoded by 469588.3."1072_2_5.peg or 469588.3.2889_2_5".peg. MetaNetX MNXR745.
- 5-Amino-6-(5-phosphoribitylamino)uracil + H2O → 4-(1-D-Ribitylamino)-5-aminouracil + phosphate in the cytosol. pyrimidine phosphatase (EC 3.1.3.-), no gene assigned. MetaNetX MNXR4352.
- 4 Fe2+ + 4 H+ + O2 → 4 Fe3+ + 2 H2O in the cytosol. Ferroxidase (EC 1.16.3.1), encoded by 469588.3.peg.2455. MetaNetX MNXR2250.
- GTP + 3 H2O → 2,5-Diamino-6-hydroxy-4-(5-phosphoribosylamino)-pyrimidine + Formate + 2 H+ + Diphosphate in the cytosol. GTP cyclohydrolase II (EC 3.5.4.25), encoded by 469588.3.4657_6.peg. MetaNetX MNXR2835.
- 2,5-Diamino-6-hydroxy-4-(5-phosphoribosylamino)-pyrimidine + H2O + H+ → 5-Amino-6-(5-phosphoribosylamino)uracil + Ammonium in the cytosol. diaminohydroxyphosphoribosylaminopyrimidine deaminase (EC 3.5.4.26), encoded by 469588.3.peg.1072 or 469588.3.peg.2889. MetaNetX MNXR82287.
- ATP + GTP → AMP + Guanosine 3-diphosphate 5-triphosphate + H+ in the cytosol. GTP diphosphokinase (EC 2.7.6.5), encoded by 469588.3.peg.1981 or 469588.3.peg.3220. MetaNetX MNXR69192.
- H2O + NMN → phosphate + N-Ribosylnicotinamide in the cytosol. 5-Nucleotidase (dTMP) (EC 3.1.3.35, 3.1.3.5, 3.1.3.89), encoded by 469588.3.peg.2827 or (469588.3.peg.4136 and 469588.3.peg.4137). MetaNetX MNXR15016.